Glycosphingolipid biosynthesis - globoseries in Arabidopsis thaliana
Subsystem of Model Exported from COBRA Toolbox (sysbiolux/ISB705MetabolicNetworkModeling), a genome-scale metabolic model of Arabidopsis thaliana. It holds 3 reactions and 4 genes.

1. glycosyl hydrolase family 20 protein (R05963_c), EC 3.2.1.52
   Globoside + H2O_c ⇌ Globotriaosylceramide + N-Acetyl-D-galactosamine  (unknownCompartment3)
   Genes: HEXO2 or HEXO1

2. alpha-galactosidase, putative / melibiase, putative / alpha-D-galactoside galactohydrolase, putative (R05961_c), EC 3.2.1.22
   Globotriaosylceramide + H2O_c ⇌ Lactosylceramide + alpha-D-Galactose  (unknownCompartment3)
   Genes: AT3G56310

3. galactoside 2-alpha-L-fucosyltransferase / xyloglucan alpha-(1,2)-fucosyltransferase (FUT1) (FT1) (R05968_c), EC 2.4.1.69
   GDP-L-fucose + Galactosylgloboside ⇌ GDP + Globo-H  (unknownCompartment3)
   Genes: FT1

Genes: AT3G56310, HEXO2, HEXO1, FT1